Degradation of flavonoids - Salmonella enterica subsp. enterica serovar Typhimurium DT104
KEGG pathway send00946
Organism: Salmonella enterica subsp. enterica serovar Typhimurium DT104 (Prokaryotes > Bacteria > Enterobacteria > Salmonella)
The steps and any description are KEGG's general ones. This genome's genes are matched to them by orthology.
Class: Metabolism > Biosynthesis of other secondary metabolites

[Reactions]
- Daidzin => Daidzein. Daidzin + H2O <=> Daidzein + beta-D-Glucose (R13051, EC 3.2.1.21). Catalysed by beta-glucosidase: bglX (DT104_22261).
- Genistin => Genistein. Genistin + H2O <=> Genistein + beta-D-Glucose (R13052, EC 3.2.1.21). Catalysed by beta-glucosidase: bglX.
- Isoquercitrin => Quercetin. Isoquercitrin + H2O <=> Quercetin + beta-D-Glucose (R13065, EC 3.2.1.21). Catalysed by beta-glucosidase: bglX.
- Naringenin 7-O-beta-D-glucoside => Naringenin. Naringenin 7-O-beta-D-glucoside + H2O <=> Naringenin + beta-D-Glucose (R13081, EC 3.2.1.21). Catalysed by beta-glucosidase: bglX.
